MetaCyc:chorismate biosynthesis from 3-dehydroquinate in an organism or community that the file does not name
Subsystem of Model Exported from COBRA Toolbox (emilpaulitz/PCM), a genome-scale metabolic model of an organism or community that the file does not name. It holds 9 reactions and 4 genes.

1. 5-O-(1-Carboxyvinyl)-3-phosphoshikimate phosphate-lyase (chorismate-forming), EC 4.2.3.5
   5-Enolpyruvyl-shikimate-3-phosphate + 12.5722 prot_G00264 -> Orthophosphate + Chorismate  (chloroplast)
   Genes: ATSus_1_1G44680
   Rhea 21020, 21021; KEGG R01714; MetaNetX MNXR96709

2. shikimate:NADP+ 3-oxidoreductase, EC 1.1.1.25, 1.1.1.282
   Nicotinamide adenine dinucleotide phosphate - reduced + H+, proton + 3-Dehydroshikimate + 0.0463703 prot_G00833 -> Nicotinamide adenine dinucleotide phosphate + Shikimate  (chloroplast)
   Genes: ATSus_1_3G15590
   Rhea 17737, 17738; KEGG R02413; MetaNetX MNXR104378

3. SA kinase, EC 2.7.1.71
   Adenosine 5-triphosphate + Shikimate + 0.447505 prot_standard -> Adenosine 5-diphosphate + H+, proton + Shikimate 3-phosphate  (chloroplast)
   Rhea 13121, 13122; KEGG R02412; MetaNetX MNXR104379

4. phosphoenolpyruvate:3-phosphoshikimate 5-O-(1-carboxyvinyl)-transferase, EC 2.5.1.19
   Phosphoenolpyruvate + Shikimate 3-phosphate + 0.128875 prot_G00319 -> Orthophosphate + 5-Enolpyruvyl-shikimate-3-phosphate  (chloroplast)
   Genes: ATSus_1_1G44690
   Rhea 21256, 21257; KEGG R03460; MetaNetX MNXR103226

5. phosphoenolpyruvate:3-phosphoshikimate 5-O-(1-carboxyvinyl)-transferase (reversible), EC 2.5.1.19
   Orthophosphate + 5-Enolpyruvyl-shikimate-3-phosphate + 0.128875 prot_G00319 -> Phosphoenolpyruvate + Shikimate 3-phosphate  (chloroplast)
   Genes: ATSus_1_1G44690
   Rhea 21256, 21257; KEGG R03460; MetaNetX MNXR103226

6. phosphoenolpyruvate:3-phosphoshikimate 5-O-(1-carboxyvinyl)-transferase, EC 2.5.1.19
   Phosphoenolpyruvate + Shikimate 3-phosphate + 0.128808 prot_G00467 -> Orthophosphate + 5-Enolpyruvyl-shikimate-3-phosphate  (chloroplast)
   Genes: ATSus_1_2G44220
   Rhea 21256, 21257; KEGG R03460; MetaNetX MNXR103226

7. phosphoenolpyruvate:3-phosphoshikimate 5-O-(1-carboxyvinyl)-transferase (reversible), EC 2.5.1.19
   Orthophosphate + 5-Enolpyruvyl-shikimate-3-phosphate + 0.128808 prot_G00467 -> Phosphoenolpyruvate + Shikimate 3-phosphate  (chloroplast)
   Genes: ATSus_1_2G44220
   Rhea 21256, 21257; KEGG R03460; MetaNetX MNXR103226

8. 3-dehydroquinate hydro-lyase, EC 4.2.1.10
   3-Dehydroquinate + 0.0492124 prot_G00833 -> H2O, water + 3-Dehydroshikimate  (chloroplast)
   Genes: ATSus_1_3G15590
   Rhea 21096, 21097; KEGG R03084; MetaNetX MNXR153359

9. 3-dehydroquinate hydro-lyase (reversible), EC 4.2.1.10
   H2O, water + 3-Dehydroshikimate + 0.0492124 prot_G00833 -> 3-Dehydroquinate  (chloroplast)
   Genes: ATSus_1_3G15590
   Rhea 21096, 21097; KEGG R03084; MetaNetX MNXR153359

Genes: ATSus_1_1G44680, ATSus_1_3G15590, ATSus_1_1G44690, ATSus_1_2G44220